Membrane Lipid Metabolism in an organism or community that the file does not name
Subsystem of zebraGEM2_model (sysbiolux/IDARE-QuickStart), a genome-scale metabolic model of an organism or community that the file does not name. It holds 7 reactions and 7 genes.
The model file names no subsystems; reactions are grouped by the subsystem or pathway that their identifiers have in BiGG, VMH, KEGG or MetaCyc, so a group may be only a fragment of its pathway.

1. Acetyl-CoA:acetyl-CoA C-acetyltransferase [endoplasmic reticulum membrane], EC 2.3.1.9
   2 Acetyl-CoA <-> Acetoacetyl-CoA + CoA  (cytoplasm)
   Genes: acat1 or acat2

2. butanoyl-CoA:acetyl-CoA C-butanoyltransferase [endoplasmic reticulum membrane], EC 2.3.1.16, 2.3.1.9
   Acetyl-CoA + Butanoyl-CoA <-> 3-Oxohexanoyl-CoA + CoA  (cytoplasm)
   Genes: acat1 or acat2

3. PAS2 (PASTICCINO 2) [endoplasmic reticulum membrane], EC 4.2.1.134, 4.2.1.17
   (S)-3-Hydroxyoctadecanoyl-CoA [membrane] -> H2O [cytoplasm] + Trans-Octadec-2-enoyl-CoA [membrane]
   Genes: hacd2 or hacd1

4. acetyl-CoA carboxylase  [cytosol], EC 6.4.1.2
   ATP + Bicarbonate + Acetyl-CoA -> H+ + ADP + Phosphate + Malonyl-CoA  (cytoplasm)
   Genes: acaca or acacb

5. Malonyl-CoA:[acyl-carrier-protein] S-malonyltransferase [plasma membrane], EC 2.3.1.-, 2.3.1.0, 2.3.1.39
   Acyl carrier protein + Malonyl-CoA <-> CoA + Malonyl-[acyl-carrier protein]  (cytoplasm)
   Genes: fasn

6. Acyl-[acyl-carrier-protein]:malonyl-[acyl-carrier-protein] C-acyltransferase (decarboxylating) [plasma membrane], EC 2.3.1.-, 2.3.1.179, 2.3.1.180
   Acetyl-ACP + Malonyl-[acyl-carrier protein] -> Acyl carrier protein + Acetoacetyl-ACP + CO2  (cytoplasm)
   Genes: fasn

7. acetyl-CoA:[acyl-carrier-protein] S-acetyltransferase [plasma membrane], EC 2.3.1.-, 2.3.1.179, 2.3.1.180
   Acyl carrier protein + Acetyl-CoA <-> Acetyl-ACP + CoA  (cytoplasm)
   Genes: fasn